# Carbon metabolism - Halobacterium salinarum NRC-1
KEGG pathway hal01200
Organism: Halobacterium salinarum NRC-1 (Prokaryotes > Archaea > Methanobacteriota > Halobacterium)
The steps and any description are KEGG's general ones. This genome's genes are matched to them by orthology.
Class: Pathway map

Carbon metabolism is the most basic aspect of life. This map presents an overall view of central carbon metabolism, where the number of carbons is shown for each compound denoted by a circle, excluding a cofactor (CoA, CoM, THF, or THMPT) that is replaced by an asterisk. The map contains carbon utilization pathways of glycolysis (map00010), pentose phosphate pathway (map00030), and citrate cycle (map00020), and six known carbon fixation pathways (map00710 and map00720) as well as some pathways of methane metabolism (map00680). The six carbon fixation pathways are: (1) reductive pentose phosphate cycle (Calvin cycle) in plants and cyanobacteria that perform oxygenic photosynthesis, (2) reductive citrate cycle in photosynthetic green sulfur bacteria and some chemolithoautotrophs, (3) 3-hydroxypropionate bi-cycle in photosynthetic green nonsulfur bacteria, two variants of 4-hydroxybutyrate pathways in Crenarchaeota called (4) hydroxypropionate-hydroxybutyrate cycle and (5) dicarboxylate-hydroxybutyrate cycle, and (6) reductive acetyl-CoA pathway in methanogenic bacteria.

## Citrate cycle (TCA cycle, Krebs cycle) (module M00009, complete in this genome)
Step 1: Acetyl-CoA + Oxaloacetate <=> Citrate. Citrate + CoA <=> Acetyl-CoA + H2O + Oxaloacetate (R00351, EC 2.3.3.5). Catalysed by 2-methylcitrate synthase: citZ (VNG_2102G).
Step 2: Citrate => Isocitrate. Citrate <=> cis-Aconitate + H2O (R01325, EC 4.2.1.3). Catalysed by aconitate hydratase A / 2-methylisocitrate dehydratase: can (VNG_2574G). Then: Isocitrate <=> cis-Aconitate + H2O (R01900, EC 4.2.1.3). Catalysed by aconitate hydratase A / 2-methylisocitrate dehydratase: can. Alternatively: Citrate <=> Isocitrate (R01324, EC 4.2.1.3). Catalysed by aconitate hydratase A / 2-methylisocitrate dehydratase: can.
Step 3: Isocitrate => 2-Oxoglutarate. Isocitrate + NADP+ <=> Oxalosuccinate + NADPH + H+ (R01899, EC 1.1.1.42). Catalysed by isocitrate dehydrogenase: icd (VNG_1873G). Then: Oxalosuccinate <=> 2-Oxoglutarate + CO2 (R00268, EC 1.1.1.42). Catalysed by isocitrate dehydrogenase: icd. Alternatively: Isocitrate + NADP+ <=> 2-Oxoglutarate + CO2 + NADPH + H+ (R00267, EC 1.1.1.42). Catalysed by isocitrate dehydrogenase: icd.
Step 4: 2-Oxoglutarate + Enzyme N6-(lipoyl)lysine => [Dihydrolipoyllysine-residue succinyltransferase] S-succinyldihydrolipoyllysine. Reaction R00621 then R03316 or R01700. No gene is listed for this step.
Step 5: [Dihydrolipoyllysine-residue succinyltransferase] S-succinyldihydrolipoyllysine => Succinyl-CoA + Enzyme N6-(dihydrolipoyl)lysine. Reaction R02570. No gene is listed for this step.
Step 6: Enzyme N6-(dihydrolipoyl)lysine => Enzyme N6-(lipoyl)lysine. Enzyme N6-(dihydrolipoyl)lysine + NAD+ <=> Enzyme N6-(lipoyl)lysine + NADH + H+ (R07618, EC 1.8.1.4). Catalysed by dihydrolipoyl dehydrogenase: lpdA (VNG_2220G).
Alternative to steps 4-5: 2-Oxoglutarate <=> Succinyl-CoA. 2 Reduced ferredoxin + Succinyl-CoA + CO2 + 2 H+ <=> 2 Oxidized ferredoxin + 2-Oxoglutarate + CoA (R01197, EC 1.2.7.11, 1.2.7.3). Catalysed by 2-oxoglutarate/2-oxoacid ferredoxin oxidoreductase subunit alpha: porA (VNG_0474G); 2-oxoglutarate/2-oxoacid ferredoxin oxidoreductase subunit beta: porB (VNG_0473G).
Step 7: Succinyl-CoA <=> Succinate. ATP + Succinate + CoA <=> ADP + Orthophosphate + Succinyl-CoA (R00405, EC 6.2.1.5). Catalysed by succinyl-CoA synthetase alpha subunit: sucD (VNG_1542G); succinyl-CoA synthetase beta subunit: sucC (VNG_1541G). Alternatively: Succinyl-CoA + Acetate <=> Acetyl-CoA + Succinate (R10343, EC 2.8.3.18). Catalysed by succinyl-CoA:acetate CoA-transferase: cat (VNG_2291G).
Step 8: Succinate <=> Fumarate. Quinone + Succinate <=> Hydroquinone + Fumarate (R02164, EC 1.3.5.1). Catalysed by succinate dehydrogenase flavoprotein subunit: sdhA (VNG_1306G); succinate dehydrogenase iron-sulfur subunit: sdhB (VNG_1308G); succinate dehydrogenase cytochrome b subunit: sdhC (VNG_1310G); succinate dehydrogenase membrane anchor subunit: sdhD (VNG_1309G).
Step 9: Fumarate <=> (S)-Malate. (S)-Malate <=> Fumarate + H2O (R01082, EC 4.2.1.2). Catalysed by fumarate hydratase, class II: fumC (VNG_1356G).
Step 10: (S)-Malate <=> Oxaloacetate. (S)-Malate + NAD+ <=> Oxaloacetate + NADH + H+ (R00342, EC 1.1.1.37). Catalysed by malate dehydrogenase: mdhA (VNG_2367G).

## Glycolysis, core module involving three-carbon compounds (module M00002, complete in this genome)
Step 1: Glycerone phosphate <=> D-Glyceraldehyde 3-phosphate. D-Glyceraldehyde 3-phosphate <=> Glycerone phosphate (R01015, EC 5.3.1.1). Catalysed by triosephosphate isomerase (TIM): tpiA (VNG_1027G).
Step 2: D-Glyceraldehyde 3-phosphate <=> 3-Phospho-D-glyceroyl phosphate. D-Glyceraldehyde 3-phosphate + Orthophosphate + NAD+ <=> 3-Phospho-D-glyceroyl phosphate + NADH + H+ (R01061, EC 1.2.1.59). Catalysed by glyceraldehyde-3-phosphate dehydrogenase (NAD(P)+) (phosphorylating): gapB (VNG_0095G). Alternatively: D-Glyceraldehyde 3-phosphate + Orthophosphate + NADP+ <=> 3-Phospho-D-glyceroyl phosphate + NADPH + H+ (R01063, EC 1.2.1.59). Catalysed by glyceraldehyde-3-phosphate dehydrogenase (NAD(P)+) (phosphorylating): gapB.
Step 3: 3-Phospho-D-glyceroyl phosphate <=> 3-Phospho-D-glycerate. ATP + 3-Phospho-D-glycerate <=> ADP + 3-Phospho-D-glyceroyl phosphate (R01512, EC 2.7.2.3). Catalysed by phosphoglycerate kinase: pgk (VNG_1216G).
Step 4: 3-Phospho-D-glycerate <=> 2-Phospho-D-glycerate. 2-Phospho-D-glycerate <=> 3-Phospho-D-glycerate (R01518, EC 5.4.2.12). Catalysed by 2,3-bisphosphoglycerate-independent phosphoglycerate mutase: gpm (VNG_1887G).
Step 5: 2-Phospho-D-glycerate <=> Phosphoenolpyruvate. 2-Phospho-D-glycerate <=> Phosphoenolpyruvate + H2O (R00658, EC 4.2.1.11). Catalysed by enolase 1/2/3: eno (VNG_1142G).
Step 6: Phosphoenolpyruvate => Pyruvate. ATP + Pyruvate <=> ADP + Phosphoenolpyruvate (R00200, EC 2.7.1.40). Catalysed by pyruvate kinase: pykA (VNG_0324G).

## Glycine cleavage system (module M00621, complete in this genome)
Step 1: Glycine + Lipoylprotein <=> [Protein]-S8-aminomethyldihydrolipoyllysine + CO2 (R03425, EC 1.4.4.2). Catalysed by glycine cleavage system P protein (glycine dehydrogenase) subunit 1: gcvP1 (VNG_1603G); glycine cleavage system P protein (glycine dehydrogenase) subunit 2: gcvP2 (VNG_1601G).
Step 2: [Protein]-S8-aminomethyldihydrolipoyllysine + Tetrahydrofolate <=> Dihydrolipoylprotein + 5,10-Methylenetetrahydrofolate + Ammonia (R04125, EC 2.1.2.10). Catalysed by glycine cleavage system T protein (aminomethyltransferase): gcvT1 (VNG_1606G), gcvT2 (VNG_2640G).
Step 3: Dihydrolipoylprotein => Lipoylprotein. Dihydrolipoylprotein + NAD+ <=> Lipoylprotein + NADH + H+ (R03815, EC 1.8.1.4). Catalysed by dihydrolipoyl dehydrogenase: lpdA.
Step 4: From the substrate of step 2: Glycine + Tetrahydrofolate => Ammonia + 5,10-Methylenetetrahydrofolate. Glycine + Tetrahydrofolate + NAD+ <=> 5,10-Methylenetetrahydrofolate + Ammonia + CO2 + NADH + H+ (R01221, EC 1.4.1.27). Catalysed by glycine cleavage system P protein (glycine dehydrogenase) subunit 1: gcvP1; glycine cleavage system P protein (glycine dehydrogenase) subunit 2: gcvP2; dihydrolipoyl dehydrogenase: lpdA; glycine cleavage system T protein (aminomethyltransferase): gcvT1, gcvT2; glycine cleavage system H protein: gdcH (VNG_1605G).

## Propanoyl-CoA metabolism, propanoyl-CoA => succinyl-CoA (module M00741, complete in this genome)
Step 1: Propanoyl-CoA => (S)-Methylmalonyl-CoA. ATP + Propanoyl-CoA + HCO3- <=> ADP + Orthophosphate + (S)-Methylmalonyl-CoA (R01859, EC 6.4.1.3). Catalysed by acetyl-CoA/propionyl-CoA/long-chain acyl-CoA carboxylase, biotin carboxylase, biotin carboxyl carrier protein: acc (VNG_1532G); acetyl-CoA/propionyl-CoA carboxylase carboxyl transferase subunit: mmdA (VNG_1529G); acetyl-CoA/propionyl-CoA carboxylase, PccX subunit: VNG_1530H.
Step 2: (S)-Methylmalonyl-CoA => (R)-Methylmalonyl-CoA. (R)-Methylmalonyl-CoA <=> (S)-Methylmalonyl-CoA (R02765, EC 5.1.99.1). Catalysed by methylmalonyl-CoA/ethylmalonyl-CoA epimerase: VNG_0478C.
Step 3: (R)-Methylmalonyl-CoA <=> Succinyl-CoA (R00833, EC 5.4.99.2). Catalysed by methylmalonyl-CoA mutase, N-terminal domain: mcmA1 (VNG_0481G), mcmA1 (VNG_0653G); methylmalonyl-CoA mutase, C-terminal domain: mcmA2 (VNG_0673G).

## Cysteine biosynthesis, serine => cysteine (module M00021, complete in this genome)
Step 1: L-Serine => O-Acetyl-L-serine. L-Serine + Acetyl-CoA <=> O-Acetyl-L-serine + CoA (R00586, EC 2.3.1.30). Catalysed by serine O-acetyltransferase: sat (VNG_1481G).
Step 2: O-Acetyl-L-serine + Hydrogen sulfide => L-Cysteine. O-Acetyl-L-serine + Hydrogen sulfide <=> L-Cysteine + Acetate (R00897, EC 2.5.1.47). Catalysed by cysteine synthase: yrhA (VNG_0606G), cysK (VNG_1301G).

## Dicarboxylate-hydroxybutyrate cycle (module M00374, partly present)
Step 1: Acetyl-CoA <=> Pyruvate. 2 Reduced ferredoxin + Acetyl-CoA + CO2 + 2 H+ <=> 2 Oxidized ferredoxin + Pyruvate + CoA (R01196, EC 1.2.7.1, 1.2.7.11). Catalysed by pyruvate ferredoxin oxidoreductase alpha subunit: korA (VNG_1128G); pyruvate ferredoxin oxidoreductase beta subunit: korB (VNG_1125G); 2-oxoglutarate/2-oxoacid ferredoxin oxidoreductase subunit alpha: porA; 2-oxoglutarate/2-oxoacid ferredoxin oxidoreductase subunit beta: porB.
Step 2: Pyruvate => Phosphoenolpyruvate. ATP + Pyruvate + H2O <=> AMP + Phosphoenolpyruvate + Orthophosphate (R00199, EC 2.7.9.2). Catalysed by pyruvate, water dikinase: ppsA (VNG_0330G).
Step 3: Phosphoenolpyruvate => Oxaloacetate. Orthophosphate + Oxaloacetate <=> H2O + Phosphoenolpyruvate + CO2 (R00345, EC 4.1.1.31). Catalysed by phosphoenolpyruvate carboxylase: VNG_2259C.
Step 4: Oxaloacetate <=> (S)-Malate. Reaction R00342 (mdhA), as in step 10 of module M00009.
Step 5: (S)-Malate <=> Fumarate. Reaction R01082 (fumC), as in step 9 of module M00009.
Step 6: Fumarate <=> Succinate. Reaction R02164 (sdhA, sdhB, sdhC, sdhD), as in step 8 of module M00009.
Step 7: Succinate <=> Succinyl-CoA. Reaction R00405 (sucD, sucC), as in step 7 of module M00009.
Step 8: Succinyl-CoA => Succinate semialdehyde. Reaction R09280. No gene is listed for this step.
Step 9: Succinate semialdehyde <=> 4-Hydroxybutanoic acid. Reaction R09281. No gene is listed for this step.
Step 10: 4-Hydroxybutanoic acid => 4-Hydroxybutyryl-CoA. Reaction R09279. No gene is listed for this step.
Step 11: 4-Hydroxybutyryl-CoA <=> Crotonoyl-CoA. Reaction R10782. No gene is listed for this step.
Step 12: Crotonoyl-CoA <=> (S)-3-Hydroxybutanoyl-CoA. (S)-3-Hydroxybutanoyl-CoA <=> Crotonoyl-CoA + H2O (R03026, EC 4.2.1.150, 4.2.1.17). Catalysed by short-chain-enoyl-CoA hydratase: fad2 (VNG_0428G); enoyl-CoA hydratase / 3-hydroxyacyl-CoA dehydrogenase: hbd2 (VNG_1313G).
Step 13: (S)-3-Hydroxybutanoyl-CoA <=> Acetoacetyl-CoA. (S)-3-Hydroxybutanoyl-CoA + NAD+ <=> Acetoacetyl-CoA + NADH + H+ (R01975, EC 1.1.1.35). Catalysed by enoyl-CoA hydratase / 3-hydroxyacyl-CoA dehydrogenase: hbd2.
Step 14: Acetoacetyl-CoA <=> Acetyl-CoA. 2 Acetyl-CoA <=> CoA + Acetoacetyl-CoA (R00238, EC 2.3.1.16, 2.3.1.9). Catalysed by acetyl-CoA C-acetyltransferase: acaB1 (VNG_0678G), acaB2 (VNG_0931G).

## Glycolysis (Embden-Meyerhof pathway), glucose => pyruvate (module M00001, partly present)
Step 1: alpha-D-Glucose => alpha-D-Glucose 6-phosphate. ATP + alpha-D-Glucose <=> ADP + alpha-D-Glucose 6-phosphate (R01786, EC 2.7.1.2). Catalysed by glucokinase: glcK (VNG_2629G).
Step 2: alpha-D-Glucose 6-phosphate <=> D-Fructose 6-phosphate (R13199, EC 5.3.1.9). Catalysed by glucose-6-phosphate isomerase: pgi (VNG_1992G).
Step 3: D-Fructose 6-phosphate => D-Fructose 1,6-bisphosphate. Reaction R00756 or R05805. No gene is listed for this step.
Step 4: D-Fructose 1,6-bisphosphate <=> Glycerone phosphate + D-Glyceraldehyde 3-phosphate (R01068, EC 4.1.2.13). Catalysed by fructose-bisphosphate aldolase, class I: VNG_0683C; fructose-bisphosphate aldolase / 2-amino-3,7-dideoxy-D-threo-hept-6-ulosonate synthase: VNG_0309C.
Step 5: Glycerone phosphate <=> D-Glyceraldehyde 3-phosphate. Reaction R01015 (tpiA), as in step 1 of module M00002.
Step 6: D-Glyceraldehyde 3-phosphate <=> 3-Phospho-D-glyceroyl phosphate. Reaction R01061 (gapB), as in step 2 of module M00002. Alternatively: Reaction R01063 (gapB), as in step 2 of module M00002.
Step 7: 3-Phospho-D-glyceroyl phosphate <=> 3-Phospho-D-glycerate. Reaction R01512 (pgk), as in step 3 of module M00002.
Step 8: 3-Phospho-D-glycerate <=> 2-Phospho-D-glycerate. Reaction R01518 (gpm), as in step 4 of module M00002.
Step 9: 2-Phospho-D-glycerate <=> Phosphoenolpyruvate. Reaction R00658 (eno), as in step 5 of module M00002.
Step 10: Phosphoenolpyruvate => Pyruvate. Reaction R00200 (pykA), as in step 6 of module M00002.

## Semi-phosphorylative Entner-Doudoroff pathway, gluconate => glycerate-3P (module M00308, partly present)
Step 1: D-Gluconic acid => 2-Dehydro-3-deoxy-D-gluconate. D-Gluconic acid <=> 2-Dehydro-3-deoxy-D-gluconate + H2O (R01538, EC 4.2.1.140). Catalysed by gluconate/galactonate dehydratase: rspA (VNG_0442G).
Step 2: 2-Dehydro-3-deoxy-D-gluconate => 2-Dehydro-3-deoxy-6-phospho-D-gluconate. ATP + 2-Dehydro-3-deoxy-D-gluconate <=> ADP + 2-Dehydro-3-deoxy-6-phospho-D-gluconate (R01541, EC 2.7.1.178, 2.7.1.45). Catalysed by 2-dehydro-3-deoxygluconokinase: kdgK (VNG_0158G).
Step 3: 2-Dehydro-3-deoxy-6-phospho-D-gluconate <=> D-Glyceraldehyde 3-phosphate + Pyruvate. Reaction R05605. No gene is listed for this step.
Step 4: D-Glyceraldehyde 3-phosphate <=> 3-Phospho-D-glyceroyl phosphate. Reaction R01061 (gapB), as in step 2 of module M00002. Alternatively: Reaction R01063 (gapB), as in step 2 of module M00002.
Step 5: 3-Phospho-D-glyceroyl phosphate <=> 3-Phospho-D-glycerate. Reaction R01512 (pgk), as in step 3 of module M00002.

## Semi-phosphorylative Entner-Doudoroff pathway, gluconate/galactonate => glycerate-3P (module M00633, partly present)
Step 1: D-Gluconic acid => 2-Dehydro-3-deoxy-D-gluconate. Reaction R01538 (rspA), as in step 1 of module M00308.
Step 2: 2-Dehydro-3-deoxy-D-gluconate => 2-Dehydro-3-deoxy-6-phospho-D-gluconate. Reaction R01541 (kdgK), as in step 2 of module M00308.
Step 3: 2-Dehydro-3-deoxy-6-phospho-D-gluconate <=> D-Glyceraldehyde 3-phosphate + Pyruvate. Reaction R05605. No gene is listed for this step.
Step 4: New starting compound: D-Galactonate => 2-Dehydro-3-deoxy-D-galactonate. D-Galactonate <=> 2-Dehydro-3-deoxy-D-galactonate + H2O (R03033, EC 4.2.1.140). Catalysed by gluconate/galactonate dehydratase: rspA.
Step 5: 2-Dehydro-3-deoxy-D-galactonate => 2-Dehydro-3-deoxy-6-phospho-D-galactonate. Reaction R03387. No gene is listed for this step.
Step 6: 2-Dehydro-3-deoxy-6-phospho-D-galactonate => D-Glyceraldehyde 3-phosphate. Reaction R01064. No gene is listed for this step.
Step 7: D-Glyceraldehyde 3-phosphate => 3-Phospho-D-glycerate. D-Glyceraldehyde 3-phosphate + NADP+ + H2O <=> 3-Phospho-D-glycerate + NADPH + H+ (R01058, EC 1.2.1.90). Catalysed by glyceraldehyde-3-phosphate dehydrogenase [NAD(P)+]: gap (VNG_0937G). Alternatively: D-Glyceraldehyde 3-phosphate + NAD+ + H2O <=> 3-Phospho-D-glycerate + NADH + H+ (R10860, EC 1.2.1.90). Catalysed by glyceraldehyde-3-phosphate dehydrogenase [NAD(P)+]: gap.

## Pentose phosphate pathway, oxidative phase, glucose-6P => ribulose-5P (module M00006, partly present)
Step 1: beta-D-Glucose 6-phosphate => D-Glucono-1,5-lactone 6-phosphate. beta-D-Glucose 6-phosphate + NAD+ <=> D-Glucono-1,5-lactone 6-phosphate + NADH + H+ (R10907, EC 1.1.1.388). Catalysed by NAD+ dependent glucose-6-phosphate dehydrogenase: VNG_0128C.
Step 2: D-Glucono-1,5-lactone 6-phosphate => 6-Phospho-D-gluconate. Reaction R02035. No gene is listed for this step.
Step 3: 6-Phospho-D-gluconate => D-Ribulose 5-phosphate. 6-Phospho-D-gluconate + NADP+ <=> D-Ribulose 5-phosphate + CO2 + NADPH + H+ (R01528, EC 1.1.1.44). Catalysed by 6-phosphogluconate dehydrogenase: yqeC (VNG_2553G). Alternatively: 6-Phospho-D-gluconate + NAD+ <=> D-Ribulose 5-phosphate + CO2 + NADH + H+ (R10221, EC 1.1.1.343). Catalysed by 6-phosphogluconate dehydrogenase: yqeC.

## Serine biosynthesis, glycerate-3P => serine (module M00020, partly present)
Step 1: 3-Phospho-D-glycerate => 3-Phosphonooxypyruvate. 3-Phospho-D-glycerate + NAD+ <=> 3-Phosphonooxypyruvate + NADH + H+ (R01513, EC 1.1.1.95). Catalysed by D-3-phosphoglycerate dehydrogenase / 2-oxoglutarate reductase: serA1 (VNG_2424G).
Step 2: 3-Phosphonooxypyruvate => O-Phospho-L-serine. Reaction R04173. No gene is listed for this step.
Step 3: O-Phospho-L-serine => L-Serine. O-Phospho-L-serine + H2O <=> L-Serine + Orthophosphate (R00582, EC 3.1.3.3). Catalysed by phosphoserine phosphatase: serB (VNG_2423G).

## Further reactions
Acetyl-CoA => Malonyl-CoA. ATP + Acetyl-CoA + HCO3- <=> ADP + Orthophosphate + Malonyl-CoA (R00742, EC 6.4.1.2). Catalysed by acetyl-CoA/propionyl-CoA/long-chain acyl-CoA carboxylase, biotin carboxylase, biotin carboxyl carrier protein: acc; acetyl-CoA/propionyl-CoA carboxylase carboxyl transferase subunit: mmdA; acetyl-CoA/propionyl-CoA carboxylase, PccX subunit: VNG_1530H.
(2S)-Ethylmalonyl-CoA <=> (2R)-Ethylmalonyl-CoA (R09979, EC 5.1.99.1). Catalysed by methylmalonyl-CoA/ethylmalonyl-CoA epimerase: VNG_0478C.
D-Fructose 1,6-bisphosphate => D-Fructose 6-phosphate. D-Fructose 1,6-bisphosphate + H2O <=> D-Fructose 6-phosphate + Orthophosphate (R00762, EC 3.1.3.11). Catalysed by fructose-1,6-bisphosphatase I: fbp (VNG_0684G).
D-Erythrose 4-phosphate + Glycerone phosphate => Sedoheptulose 1,7-bisphosphate. Sedoheptulose 1,7-bisphosphate <=> Glycerone phosphate + D-Erythrose 4-phosphate (R01829, EC 4.1.2.13). Catalysed by fructose-bisphosphate aldolase, class I: VNG_0683C.
D-Ribose 5-phosphate <=> D-Ribulose 5-phosphate (R01056, EC 5.3.1.6). Catalysed by ribose 5-phosphate isomerase A: rpi (VNG_2272G).
Glycine => L-Serine. 5,10-Methylenetetrahydrofolate + Glycine + H2O <=> Tetrahydrofolate + L-Serine (R00945, EC 2.1.2.1). Catalysed by glycine hydroxymethyltransferase: glyA (VNG_1414G).
5-Formyl-5,6,7,8-tetrahydromethanopterin <=> 5,10-Methenyltetrahydromethanopterin. 5,10-Methenyltetrahydromethanopterin + H2O <=> 5-Formyl-5,6,7,8-tetrahydromethanopterin + H+ (R03464, EC 3.5.4.27). Catalysed by methenyltetrahydromethanopterin cyclohydrolase: mch (VNG_1686G).
Acetate => Acetyl-CoA. ATP + Acetate + CoA <=> AMP + Diphosphate + Acetyl-CoA (R00235, EC 6.2.1.1). Catalysed by acetyl-CoA synthetase: acs1 (VNG_0484G), acs2 (VNG_0997G).
10-Formyltetrahydrofolate => 5,10-Methenyltetrahydrofolate. 5,10-Methenyltetrahydrofolate + H2O <=> 10-Formyltetrahydrofolate + H+ (R01655, EC 3.5.4.9). Catalysed by methylenetetrahydrofolate dehydrogenase (NADP+) / methenyltetrahydrofolate cyclohydrolase: folD (VNG_1416G).
5,10-Methenyltetrahydrofolate => 5,10-Methylenetetrahydrofolate. 5,10-Methylenetetrahydrofolate + NADP+ <=> 5,10-Methenyltetrahydrofolate + NADPH (R01220, EC 1.5.1.5). Catalysed by methylenetetrahydrofolate dehydrogenase (NADP+) / methenyltetrahydrofolate cyclohydrolase: folD.
(S)-Malate <=> Pyruvate + CO2. (S)-Malate + NADP+ <=> Pyruvate + CO2 + NADPH + H+ (R00216, EC 1.1.1.40). Catalysed by malate dehydrogenase (oxaloacetate-decarboxylating)(NADP+): mdh (VNG_1624G).
D-Ribose 5-phosphate <=> 5-Phospho-alpha-D-ribose 1-diphosphate. ATP + D-Ribose 5-phosphate <=> AMP + 5-Phospho-alpha-D-ribose 1-diphosphate (R01049, EC 2.7.6.1). Catalysed by ribose-phosphate pyrophosphokinase: prsA (VNG_2203G).
2-Oxoglutarate <=> L-Glutamate. L-Glutamate + NADP+ + H2O <=> 2-Oxoglutarate + Ammonia + NADPH + H+ (R00248, EC 1.4.1.3). Catalysed by glutamate dehydrogenase (NAD(P)+): gdhB (VNG_0161G), gdhA1 (VNG_0628G), gdhA2 (VNG_1204G).
L-Glutamate => L-threo-3-Methylaspartate. L-threo-3-Methylaspartate <=> L-Glutamate (R00262, EC 5.4.99.1). Catalysed by methylaspartate mutase sigma subunit: mamA (VNG_2286G); methylaspartate mutase epsilon subunit: mamB (VNG_2288G).
L-threo-3-Methylaspartate => Mesaconate. L-threo-3-Methylaspartate <=> Mesaconate + Ammonia (R03696, EC 4.3.1.2). Catalysed by methylaspartate ammonia-lyase: mal (VNG_2289G).
(Z)-But-2-ene-1,2,3-tricarboxylate <=> (2S,3R)-3-Hydroxybutane-1,2,3-tricarboxylate. (2S,3R)-3-Hydroxybutane-1,2,3-tricarboxylate <=> (Z)-But-2-ene-1,2,3-tricarboxylate + H2O (R04425, EC 4.2.1.99). Catalysed by aconitate hydratase A / 2-methylisocitrate dehydratase: can.
Pyruvate => Acetyl-CoA. Pyruvate + CoA + NAD+ <=> Acetyl-CoA + CO2 + NADH + H+ (R00209, EC 1.2.1.104). Catalysed by pyruvate dehydrogenase E1 component subunit alpha: pdhA1 (VNG_1926G), pdhA2 (VNG_2217G); pyruvate dehydrogenase E1 component subunit beta: pdhB (VNG_2218G); dihydrolipoyl dehydrogenase: lpdA; pyruvate dehydrogenase E2 component (dihydrolipoyllysine-residue acetyltransferase): dsa (VNG_2219G).
(S)-3-Hydroxybutanoyl-CoA <=> Acetoacetyl-CoA. (S)-3-Hydroxybutanoyl-CoA + NADP+ <=> Acetoacetyl-CoA + NADPH + H+ (R01976, EC 1.1.1.157). Catalysed by 3-hydroxybutyryl-CoA dehydrogenase: hbd1 (VNG_0681G).
2-Oxoglutarate => Succinyl-CoA. 2-Oxoglutarate + CoA + NAD+ <=> Succinyl-CoA + CO2 + NADH + H+ (R08549, EC 1.2.1.105). Catalysed by dihydrolipoyl dehydrogenase: lpdA.
alpha-D-Glucose 6-phosphate <=> beta-D-Fructose 6-phosphate (R02740, EC 5.3.1.9). Catalysed by glucose-6-phosphate isomerase: pgi.
L-Serine => Ammonia + Pyruvate. L-Serine <=> Pyruvate + Ammonia (R00220, EC 4.3.1.19). Catalysed by threonine dehydratase: iluA (VNG_2100G).
Ammonia => Carbamoyl phosphate. ATP + Ammonia + HCO3- <=> ADP + Carbamoyl phosphate + H2O (R00150, EC 2.7.2.2). Catalysed by carbamate kinase: arcC (VNG_6316G).

## Other genes on the map
gcd (VNG_0446G): glucose dehydrogenase [K22969; EC 1.1.1.47]

## Modules complete in this genome
Cysteine biosynthesis, serine => cysteine (M00021)
Citrate cycle, first carbon oxidation, oxaloacetate => 2-oxoglutarate (M00010)
Citrate cycle, second carbon oxidation, 2-oxoglutarate => oxaloacetate (M00011)
Glycolysis, core module involving three-carbon compounds (M00002)
PRPP biosynthesis, ribose-5P => PRPP (M00005)
Citrate cycle (TCA cycle, Krebs cycle) (M00009)
Propanoyl-CoA metabolism, propanoyl-CoA => succinyl-CoA (M00741)
Glycine cleavage system (M00621)
CAM (Crassulacean acid metabolism), dark (M00168)
Pyruvate oxidation, pyruvate => acetyl-CoA (M00307)
